A KEGG organism pathway
Organism: Desulfovibrio sp. 86 (Prokaryotes > Bacteria > Thermodesulfobacteriota > Desulfovibrio)
Projected from a reference pathway through KEGG orthologs, so not all of it need apply to this organism.
Only part of this genome's gene assignments is listed here.

Reactions:
* L-Arginine <=> D-Arginine (R00567, EC 5.1.1.10). Catalysed by amino-acid racemase: ygeA (DESU86_2023).
* L-Alanine <=> D-Alanine (R00401, EC 5.1.1.1). Catalysed by alanine racemase: alr (DESU86_1480).
* D-Alanine => D-Alanyl-D-alanine. ATP + 2 D-Alanine <=> ADP + Orthophosphate + D-Alanyl-D-alanine (R01150, EC 6.3.2.4). Catalysed by D-alanine-D-alanine ligase: ddl (DESU86_2620).
* L-Glutamine <=> D-Glutamine (R00579, EC 5.1.1.10). Catalysed by amino-acid racemase: ygeA.
* D-Glutamine => D-Glutamate. D-Glutamine + H2O <=> D-Glutamate + Ammonia (R01579, EC 3.5.1.2). Catalysed by glutaminase: ybaS (DESU86_1582); phosphoribosylformylglycinamidine synthase subunit PurQ / glutaminase: purQ (DESU86_0151).
* D-Glutamate => UDP-N-acetylmuramoyl-L-alanyl-D-glutamate. ATP + UDP-N-acetylmuramoyl-L-alanine + D-Glutamate <=> ADP + Orthophosphate + UDP-N-acetylmuramoyl-L-alanyl-D-glutamate (R02783, EC 6.3.2.9). Catalysed by UDP-N-acetylmuramoylalanine--D-glutamate ligase: murD (DESU86_3025).
* L-Glutamate <=> D-Glutamate (R00260, EC 5.1.1.3). Catalysed by glutamate racemase: murI (DESU86_1824).
* L-Serine <=> D-Serine (R00589, EC 5.1.1.10). Catalysed by amino-acid racemase: ygeA.
* D-Serine <=> Pyruvate. D-Serine <=> Pyruvate + Ammonia (R00221, EC 4.3.1.18). Catalysed by D-serine dehydratase: dsdA (DESU86_0798).
* L-Ornithine <=> D-Ornithine (R00672, EC 5.1.1.10). Catalysed by amino-acid racemase: ygeA.
* L-Cysteine <=> D-Cysteine (R00903, EC 5.1.1.10). Catalysed by amino-acid racemase: ygeA.
* LL-2,6-Diaminoheptanedioate <=> meso-2,6-Diaminoheptanedioate (R02735, EC 5.1.1.7). Catalysed by diaminopimelate epimerase: dapF (DESU86_0047).
* meso-2,6-Diaminoheptanedioate => L-Lysine. meso-2,6-Diaminoheptanedioate <=> L-Lysine + CO2 (R00451, EC 4.1.1.20). Catalysed by diaminopimelate decarboxylase: lysA (DESU86_2872).
* L-Lysine <=> D-Lysine (R00460, EC 5.1.1.10). Catalysed by amino-acid racemase: ygeA.

The pathway described above: D-Amino acid metabolism - Desulfovibrio sp. 86
KEGG pathway delf00470
Class: Metabolism > Metabolism of other amino acids
